Riboflavin metabolism in Clostridioides difficile 630
Subsystem of Clostridium difficile 630 (csbl/Jenior_CdifficileGENRE_2021), a genome-scale metabolic model of Clostridioides difficile 630. It holds 10 reactions and 5 genes.
The model file names no subsystems; reactions are grouped by the subsystem or pathway that their identifiers have in BiGG, VMH, KEGG or MetaCyc, so a group may be only a fragment of its pathway.

1. D-ribulose 5-phosphate formate-lyase (L-3,4-dihydroxybutan-2-one 4-phosphate-forming), EC 4.1.99.12
   D-Ribulose5-phosphate → Formate + H+ + 3-4-dihydroxy-2-butanone4-phosphate  (cytosol)
   Genes: 272563.8.peg.1776 and 272563.8.peg.1776

2. 5-amino-6-(D-ribitylamino)uracil butanedionetransferase, EC 2.5.1.78
   4--1-D-Ribitylamino-5-aminouracil + 3-4-dihydroxy-2-butanone4-phosphate ⇌ 2 H2O + Phosphate + H+ + 6-7-Dimethyl-8--1-D-ribityllumazine  (cytosol)
   Genes: 272563.8.peg.1775

3. 6,7-Dimethyl-8-(1-D-ribityl)lumazine:6,7-dimethyl-8-(1-D-ribityl)lumazine 2,3-butanediyltransferase, EC 2.5.1.9
   H+ + 2 6-7-Dimethyl-8--1-D-ribityllumazine → Riboflavin + 4--1-D-Ribitylamino-5-aminouracil  (cytosol)
   Genes: 272563.8.peg.1777

4. ATP:riboflavin 5'-phosphotransferase, EC 2.7.1.26
   ATP + Riboflavin → ADP + FMN + H+  (cytosol)
   Genes: 272563.8.peg.1382 and 272563.8.peg.1382

5. ATP:FMN adenylyltransferase, EC 2.7.7.2
   ATP + FMN → PPi + FAD  (cytosol)
   Genes: 272563.8.peg.1382 and 272563.8.peg.1382

6. FAD synthetase, EC 2.7.7.2
   ATP + FMN → PPi + FAD  (cytosol)
   Genes: 272563.8.peg.1382 and 272563.8.peg.1382

7. GTP 7,8-8,9-dihydrolase (diphosphate-forming), EC 3.5.4.25
   3 H2O + GTP → PPi + Formate + 3 H+ + 2,5-Diamino-6-(5'-phosphoribosylamino)-4-pyrimidineone  (cytosol)
   Genes: 272563.8.peg.1776

8. 2,5-Diamino-6-hydroxy-4-(5-phosphoribosylamino)-pyrimidine 2-aminohydrolase, EC 3.5.4.26
   H2O + H+ + 2,5-Diamino-6-(5'-phosphoribosylamino)-4-pyrimidineone → NH3 + 5-Amino-6--5-phosphoribosylaminouracil  (cytosol)

9. 5-amino-6-(5-phosphoribitylamino)uracil:NADP+ 1'-oxidoreductase, EC 1.1.1.193
   NADP + 5-Amino-6--5-phosphoribitylaminouracil ⇌ NADPH + H+ + 5-Amino-6--5-phosphoribosylaminouracil  (cytosol)
   Genes: 272563.8.peg.1778 or 272563.8.peg.1778

10. pyrimidine phosphatase, EC 3.1.3.-, 3.1.3.104
   H2O + 5-Amino-6--5-phosphoribitylaminouracil → Phosphate + 4--1-D-Ribitylamino-5-aminouracil  (cytosol)